Pathway: Valine, leucine and isoleucine degradation - Synechococcus sp. WH 8103
KEGG pathway synw00280
Organism: Synechococcus sp. WH 8103 (Prokaryotes > Bacteria > Cyanobacteriota > Synechococcus)
Derived from the reference map by orthology, which does not show that the pathway is active here.
Class: Metabolism > Amino acid metabolism

Reactions
  L-Leucine <=> 4-Methyl-2-oxopentanoate. L-Leucine + 2-Oxoglutarate <=> 4-Methyl-2-oxopentanoate + L-Glutamate (R01090, EC 2.6.1.42). Catalysed by branched-chain amino acid aminotransferase: ilvE (SynWH8103_01376).
  Enzyme N6-(dihydrolipoyl)lysine => Enzyme N6-(lipoyl)lysine. Enzyme N6-(dihydrolipoyl)lysine + NAD+ <=> Enzyme N6-(lipoyl)lysine + NADH + H+ (R07618, EC 1.8.1.4). Catalysed by dihydrolipoyl dehydrogenase: lpdA (SynWH8103_01858).
  L-Leucine <=> 4-Methyl-2-oxopentanoate. L-Leucine + H2O + NAD+ <=> 4-Methyl-2-oxopentanoate + Ammonia + NADH + H+ (R01088, EC 1.4.1.9). Catalysed by leucine dehydrogenase: SynWH8103_00251.
  (S)-3-Hydroxyisobutyrate <=> (S)-Methylmalonate semialdehyde. (S)-3-Hydroxyisobutyrate + NAD+ <=> (S)-Methylmalonate semialdehyde + NADH + H+ (R05066, EC 1.1.1.31). Catalysed by 3-hydroxyisobutyrate dehydrogenase: SynWH8103_02810.
  (S)-Methylmalonate semialdehyde => Methylmalonate. (S)-Methylmalonate semialdehyde + NAD+ + H2O <=> Methylmalonate + NADH + H+ (R03869, EC 1.2.1.3). Catalysed by aldehyde dehydrogenase (NAD+): ALDH (SynWH8103_02238).
  L-Valine <=> 3-Methyl-2-oxobutanoic acid. L-Valine + 2-Oxoglutarate <=> 3-Methyl-2-oxobutanoic acid + L-Glutamate (R01214, EC 2.6.1.42). Catalysed by branched-chain amino acid aminotransferase: ilvE.
  L-Valine <=> 3-Methyl-2-oxobutanoic acid. L-Valine + H2O + NAD+ <=> 3-Methyl-2-oxobutanoic acid + Ammonia + NADH + H+ (R01434, EC 1.4.1.9). Catalysed by leucine dehydrogenase: SynWH8103_00251.
  L-Isoleucine <=> (S)-3-Methyl-2-oxopentanoic acid. L-Isoleucine + 2-Oxoglutarate <=> (S)-3-Methyl-2-oxopentanoic acid + L-Glutamate (R02199, EC 2.6.1.42). Catalysed by branched-chain amino acid aminotransferase: ilvE.
